BiGGr 511145_185: Glutamate metabolism
Organism: Escherichia coli str. K-12 substr. MG1655 (genome 511145.185)
4 reactions and 6 genes.
The model file names no subsystems; reactions are grouped by the subsystem or pathway that their identifiers have in BiGG, VMH, KEGG or MetaCyc, so a group may be only a fragment of its pathway.

reaction | equation | compartment | EC | gene rule | PMID
glutaminase | L-glutamine + H2O => L-glutamate(1-) + ammonium | periplasm | 1.4.1.13, 1.4.7.1, 3.5.1.2 | HJCJAKPC_00581 | -
Glutamate Decarboxylase | L-glutamate(1-) + hydron => gamma-aminobutyric acid + CO2 | cytosol | 4.1.1.15 | HJCJAKPC_00026 or HJCJAKPC_02047 | -
glutamate synthase (NADPH) | 2-oxoglutarate(2-) + L-glutamine + hydron + NADPH(4-) => 2 L-glutamate(1-) + NADP(3-) | cytosol | 1.4.1.13 | HJCJAKPC_00333 and HJCJAKPC_00334 | -
glutamine synthetase | ATP(4-) + L-glutamate(1-) + ammonium => ADP(3-) + L-glutamine + hydron + phosphate | cytosol | 6.3.1.2 | HJCJAKPC_04087 | -